Path2Models BMID000000141051: Dioxin degradation
Organism: Burkholderia cenocepacia (strain MC0-3)
10 reactions and 42 genes.
The model assigns no subsystems; reactions are grouped by the KEGG pathway of their KEGG reaction, so a group may be only a fragment of its pathway. Arrows are two-way because the pipeline did not curate directions.

1. biphenyl,NADH2:oxygen oxidoreductase (2,3-hydroxylating) (MNXR6788_i), EC 1.14.12.18
   H(+) + NADH(2-) + biphenyl + dioxygen ⇌ (1S,2R)-3-phenylcyclohexa-3,5-diene-1,2-diol + NAD(+)  (intracellular)
   Genes: Bcenmc03_2709 or Bcenmc03_2710 or Bcenmc03_3745 or Bcenmc03_3746 or Bcenmc03_5589 or Bcenmc03_5601 or Bcenmc03_6887
   KEGG R05263

2. biphenyl,NADH:oxygen oxidoreductase (2,3-hydroxylating) (MNXR15995_i), EC 1.14.12.18
   H(+) + biphenyl + dioxygen + NADPH ⇌ (1S,2R)-3-phenylcyclohexa-3,5-diene-1,2-diol + NADP(+)  (intracellular)
   Genes: Bcenmc03_2709 or Bcenmc03_2710 or Bcenmc03_3745 or Bcenmc03_3746 or Bcenmc03_5589 or Bcenmc03_5601 or Bcenmc03_6887
   KEGG R05264

3. R05262 (MNXR15994_i), EC 1.14.12.18
   H(+) + dioxygen + NADPH + 4-chlorobiphenyl ⇌ NADP(+) + (1S,2R)-3-(4-chlorophenyl)cyclohexa-3,5-diene-1,2-diol  (intracellular)
   Genes: Bcenmc03_2709 or Bcenmc03_2710 or Bcenmc03_3745 or Bcenmc03_3746 or Bcenmc03_5589 or Bcenmc03_5601 or Bcenmc03_6887
   KEGG R05262

4. biphenyl,NADH:oxygen oxidoreductase (2,3-hydroxylating) (MNXR15993_i), EC 1.14.12.18
   H(+) + NADH(2-) + dioxygen + 4-chlorobiphenyl ⇌ (1S,2R)-3-(4-chlorophenyl)cyclohexa-3,5-diene-1,2-diol + NAD(+)  (intracellular)
   Genes: Bcenmc03_2709 or Bcenmc03_2710 or Bcenmc03_3745 or Bcenmc03_3746 or Bcenmc03_5589 or Bcenmc03_5601 or Bcenmc03_6887
   KEGG R05261

5. salicylate,NADH:oxygen oxidoreductase (1-hydroxylating, decarboxylating) (MNXR7212_i), EC 1.14.13.1
   2 H(+) + NADH(2-) + salicylate + dioxygen ⇌ CO(2) + catechol + H2O + NAD(+)  (intracellular)
   Genes: Bcenmc03_3371 or MetaCyc_GHD9_3447_MONOMER
   KEGG R00818

6. 4-Oxalocrotonate carboxy-lyase (MNXR59375_i), EC 4.1.1.77
   H(+) + (3E)-2-oxohex-3-enedioate ⇌ CO(2) + 2-Hydroxy-2,4-pentadienoate  (intracellular)
   Genes: MetaCyc_GHD9_3357_MONOMER
   KEGG R02602

7. R02601 (MNXR3976_i), EC 4.2.1.-, 4.2.1.80
   H2O + 2-Hydroxy-2,4-pentadienoate ⇌ 4-hydroxy-2-oxopentanoate  (intracellular)
   Genes: MetaCyc_GHD9_7138_MONOMER
   KEGG R02601

8. 4-hydroxy-2-oxopentanoate pyruvate-lyase (acetaldehyde-forming) (MNXR2997_i), EC 4.1.3.39
   pyruvate + acetaldehyde ⇌ 4-hydroxy-2-oxopentanoate  (intracellular)
   Genes: MetaCyc_GHD9_3356_MONOMER
   KEGG R00750

9. acetaldehyde:NAD+ oxidoreductase (CoA-acetylating) (MNXR353_i), EC 1.2.1.10
   H(+) + NADH(2-) + acetyl-CoA(4-) ⇌ CoA + acetaldehyde + NAD(+)  (intracellular)
   Genes: MetaCyc_GHD9_6202_MONOMER or MetaCyc_GHD9_6351_MONOMER or MetaCyc_GHD9_6366_MONOMER or MetaCyc_GHD9_6659_MONOMER or MetaCyc_GHD9_6727_MONOMER or MetaCyc_GHD9_6885_MONOMER or MetaCyc_GHD9_3458_MONOMER or MetaCyc_GHD9_3817_MONOMER or MetaCyc_GHD9_4137_MONOMER or MetaCyc_GHD9_4581_MONOMER or MetaCyc_GHD9_4672_MONOMER or MetaCyc_GHD9_5025_MONOMER or MetaCyc_GHD9_5081_MONOMER or MetaCyc_GHD9_5731_MONOMER or MetaCyc_GHD9_6030_MONOMER or MetaCyc_GHD9_152_MONOMER or MetaCyc_GHD9_1818_MONOMER or MetaCyc_GHD9_2678_MONOMER or MetaCyc_GHD9_3084_MONOMER or MetaCyc_GHD9_3164_MONOMER
   KEGG R00228

10. R03966 (MNXR59574_i), EC 5.3.2.-, 5.3.2.6
   (3E)-2-oxohex-3-enedioate ⇌ (3E)-2-oxohex-3-enedioate  (intracellular)
   Genes: Bcenmc03_4438 or Bcenmc03_4696 or Bcenmc03_5619 or Bcenmc03_6544 or MetaCyc_GHD9_6626_MONOMER or MetaCyc_GHD9_3749_MONOMER or MetaCyc_GHD9_3981_MONOMER or MetaCyc_GHD9_4516_MONOMER or MetaCyc_GHD9_4774_MONOMER or MetaCyc_GHD9_5701_MONOMER
   KEGG R03966

Genes: Bcenmc03_4438, Bcenmc03_4696, Bcenmc03_5619, Bcenmc03_6544, MetaCyc_GHD9_6626_MONOMER, MetaCyc_GHD9_3749_MONOMER, MetaCyc_GHD9_3981_MONOMER, MetaCyc_GHD9_4516_MONOMER, MetaCyc_GHD9_4774_MONOMER, MetaCyc_GHD9_5701_MONOMER, Bcenmc03_2709, Bcenmc03_2710, Bcenmc03_3745, Bcenmc03_3746, Bcenmc03_5589, Bcenmc03_5601, Bcenmc03_6887, Bcenmc03_3371, MetaCyc_GHD9_3447_MONOMER, MetaCyc_GHD9_3356_MONOMER, MetaCyc_GHD9_6202_MONOMER, MetaCyc_GHD9_6351_MONOMER, MetaCyc_GHD9_6366_MONOMER, MetaCyc_GHD9_6659_MONOMER, MetaCyc_GHD9_6727_MONOMER, MetaCyc_GHD9_6885_MONOMER, MetaCyc_GHD9_3458_MONOMER, MetaCyc_GHD9_3817_MONOMER, MetaCyc_GHD9_4137_MONOMER, MetaCyc_GHD9_4581_MONOMER, MetaCyc_GHD9_4672_MONOMER, MetaCyc_GHD9_5025_MONOMER, MetaCyc_GHD9_5081_MONOMER, MetaCyc_GHD9_5731_MONOMER, MetaCyc_GHD9_6030_MONOMER, MetaCyc_GHD9_152_MONOMER, MetaCyc_GHD9_1818_MONOMER, MetaCyc_GHD9_2678_MONOMER, MetaCyc_GHD9_3084_MONOMER, MetaCyc_GHD9_3164_MONOMER, MetaCyc_GHD9_7138_MONOMER, MetaCyc_GHD9_3357_MONOMER